Thiamine metabolism in Latilactobacillus sakei
Subsystem of Lactobacillus sakei strain RI-499 (Tjmoutinho/Lactobacillus), a genome-scale metabolic model of Latilactobacillus sakei. It holds 7 reactions and 9 genes.
The model file names no subsystems; reactions are grouped by the subsystem or pathway that their identifiers have in BiGG, VMH, KEGG or MetaCyc, so a group may be only a fragment of its pathway.

1. ATP:thiamine diphosphotransferase, EC 2.7.6.2
   ATP + Thiamin ⇌ AMP + TPP + H+  (cytosol)
   Genes: 1599__SBML_DOT@SBML_DOT__peg_._1792

2. ATP:thiamin-phosphate phosphotransferase, EC 2.7.4.16
   ATP + H+ + Thiamine phosphate ⇌ ADP + TPP  (cytosol)
   Genes: 1599__SBML_DOT@SBML_DOT__peg_._836

3. Thiamin hydrolase, EC 3.5.99.2
   H2O + Thiamin → H+ + Toxopyrimidine + 4-Methyl-5--2-hydroxyethyl-thiazole  (cytosol)
   Genes: 1599__SBML_DOT@SBML_DOT__peg_._1231 or 1599__SBML_DOT@SBML_DOT__peg_._1282

4. ATP:4-amino-5-hydroxymethyl-2-methylpyrimidine 5-phosphotransferase, EC 2.7.1.49
   ATP + Toxopyrimidine ⇌ ADP + H+ + 4-Amino-5-phosphomethyl-2-methylpyrimidine  (cytosol)
   Genes: 1599__SBML_DOT@SBML_DOT__peg_._1138 or 1599__SBML_DOT@SBML_DOT__peg_._1651 or 1599__SBML_DOT@SBML_DOT__peg_._1929

5. ATP:4-amino-2-methyl-5-phosphomethylpyrimidine phosphotransferase, EC 2.7.4.7
   ATP + H+ + 4-Amino-5-phosphomethyl-2-methylpyrimidine ⇌ ADP + 4-Amino-2-methyl-5-diphosphomethylpyrimidine  (cytosol)
   Genes: 1599__SBML_DOT@SBML_DOT__peg_._1138 or 1599__SBML_DOT@SBML_DOT__peg_._1651 or 1599__SBML_DOT@SBML_DOT__peg_._1929

6. 2-methyl-4-amino-5-hydroxymethylpyrimidine-diphosphate:4-methyl-5-(2-phosphoethyl)-thiazole 2-methyl-4-aminopyridine-5-methenyltransferase, EC 2.5.1.3
   4-Methyl-5--2-phosphoethyl-thiazole + 4-Amino-2-methyl-5-diphosphomethylpyrimidine ⇌ PPi + Thiamine phosphate  (cytosol)
   Genes: 1599__SBML_DOT@SBML_DOT__peg_._1650

7. ATP:4-methyl-5-(2-hydroxyethyl)-thiazole 2-phosphotransferase, EC 2.7.1.50
   ATP + 4-Methyl-5--2-hydroxyethyl-thiazole ⇌ ADP + H+ + 4-Methyl-5--2-phosphoethyl-thiazole  (cytosol)
   Genes: 1599__SBML_DOT@SBML_DOT__peg_._1652